One subsystem of model_modified (SysBioChalmers/EnzymeConstrained_humanModels), a genome-scale metabolic model of Homo sapiens: 7 reactions and 19 genes.

1. HMR_1436, EC 6.2.1.16
   acetoacetate + ATP + CoA => acetoacetyl-CoA + AMP + PPi  (cytosol)
   Genes: AACS
   Evidence: PMID 4073493

2. HMR_1434, EC 2.3.1.9
   acetoacetyl-CoA + CoA <=> 2 acetyl-CoA  (cytosol)
   Genes: ACAT2
   Evidence: PMID 10064897, 10806397, 1121274, 11330060, 15733928, 1679347, 16927236, 17236799, 1735445, 1979337, 3194209, 6131897, 6378901, 7911016, 8241273

3. HMR_3163, EC 1.3.99.3
   butyryl-CoA + FAD => crotonyl-CoA + FADH2  (mitochondria)
   Genes: ACAD10 or ACADM or ACADS or ACAD8 or ACAD9 or ACADSB or ACAD11
   Evidence: PMID 13295225, 3597357

4. HMR_7709, EC 4.2.1.55
   (R)-3-hydroxybutanoyl-CoA <=> crotonyl-CoA + H2O  (mitochondria)
   Genes: ECHDC2

5. HMR_4461, EC 1.1.1.30
   (R)-3-hydroxybutanoate + NAD+ <=> acetoacetate + H+ + NADH  (mitochondria)
   Genes: BDH1 or BDH2
   Evidence: PMID 1639787, 3355176, 3705199, 475768, 719045, 7686368, 8608144, 8679568

6. HMR_4604, EC 2.3.3.10
   acetoacetyl-CoA + acetyl-CoA + H2O => CoA + H+ + HMG-CoA  (peroxisome)
   Genes: HMGCS1 or HMGCS2
   Evidence: PMID 11087424, 11108725, 1358203, 7893153

7. HMR_5351, EC 1.1.1.27
   2-hydroxybutyrate + NAD+ <=> 2-oxobutyrate + H+ + NADH  (cytosol)
   Genes: LDHB or UEVLD or LDHC or LDHAL6A or LDHAL6B

Genes: ACAT2, AACS, ACAD10, ACADM, ACADS, ACAD8, ACAD9, ACADSB, ACAD11, BDH1, BDH2, HMGCS1, HMGCS2, LDHB, UEVLD, LDHC, LDHAL6A, LDHAL6B, ECHDC2

Subsystem: Butanoate metabolism